Microbial metabolism in diverse environments - Alloscardovia omnicolens AN1009
KEGG pathway aom01120
Organism: Alloscardovia omnicolens AN1009
The steps and any description are KEGG's general ones. This genome's genes are matched to them by orthology.
Only part of this genome's gene assignments is listed here.
Class: Pathway map

[Reactions]
* Acetaldehyde <=> Acetyl-CoA. Acetaldehyde + CoA + NAD+ <=> Acetyl-CoA + NADH + H+ (R00228, EC 1.2.1.10). Catalysed by acetaldehyde dehydrogenase / alcohol dehydrogenase: adhE (ABXS68_02695).
* Pyruvate <=> Phosphoenolpyruvate. ATP + Pyruvate <=> ADP + Phosphoenolpyruvate (R00200, EC 2.7.1.40). Catalysed by pyruvate kinase: pyk (ABXS68_05295).
* L-Glutamate <=> L-Glutamyl-tRNA(Glu). tRNA(Glu) + L-Glutamate + ATP <=> L-Glutamyl-tRNA(Glu) + Diphosphate + AMP (R05578, EC 6.1.1.17). Catalysed by glutamyl-tRNA synthetase: gltX (ABXS68_01420).
* Ethanol <=> Acetaldehyde. Ethanol + NAD+ <=> Acetaldehyde + NADH + H+ (R00754, EC 1.1.1.1). Catalysed by acetaldehyde dehydrogenase / alcohol dehydrogenase: adhE.
* D-Glucose 1-phosphate <=> alpha-D-Glucose 6-phosphate (R00959, EC 5.4.2.2). Catalysed by phosphoglucomutase: pgm (ABXS68_07415).
* Butanal <=> Butanoyl-CoA. Butanal + CoA + NAD+ <=> Butanoyl-CoA + NADH + H+ (R01172, EC 1.2.1.10). Catalysed by acetaldehyde dehydrogenase / alcohol dehydrogenase: adhE.
* 2,3,4,5-Tetrahydrodipicolinate <=> (2S,4S)-4-Hydroxy-2,3,4,5-tetrahydrodipicolinate. 2,3,4,5-Tetrahydrodipicolinate + NAD+ + H2O <=> (2S,4S)-4-Hydroxy-2,3,4,5-tetrahydrodipicolinate + NADH + H+ (R04198, EC 1.17.1.8). Catalysed by 4-hydroxy-tetrahydrodipicolinate reductase: dapB (ABXS68_03030).
* 2,3,4,5-Tetrahydrodipicolinate <=> (2S,4S)-4-Hydroxy-2,3,4,5-tetrahydrodipicolinate. 2,3,4,5-Tetrahydrodipicolinate + NADP+ + H2O <=> (2S,4S)-4-Hydroxy-2,3,4,5-tetrahydrodipicolinate + NADPH + H+ (R04199, EC 1.17.1.8). Catalysed by 4-hydroxy-tetrahydrodipicolinate reductase: dapB.
* 2,3,4,5-Tetrahydrodipicolinate <=> N-Succinyl-2-L-amino-6-oxoheptanedioate. Succinyl-CoA + 2,3,4,5-Tetrahydrodipicolinate + H2O <=> CoA + N-Succinyl-2-L-amino-6-oxoheptanedioate (R04365, EC 2.3.1.117). Catalysed by 2,3,4,5-tetrahydropyridine-2,6-dicarboxylate N-succinyltransferase: dapD (ABXS68_06565).
* trans-3-Chloro-2-propene-1-ol <=> trans-3-Chloroallyl aldehyde. trans-3-Chloro-2-propene-1-ol + NAD+ <=> trans-3-Chloroallyl aldehyde + NADH + H+ (R05233, EC 1.1.1.1). Catalysed by acetaldehyde dehydrogenase / alcohol dehydrogenase: adhE.
* cis-3-Chloro-2-propene-1-ol <=> cis-3-Chloroallyl aldehyde. cis-3-Chloro-2-propene-1-ol + NAD+ <=> cis-3-Chloroallyl aldehyde + NADH + H+ (R05234, EC 1.1.1.1). Catalysed by acetaldehyde dehydrogenase / alcohol dehydrogenase: adhE.
* 1-Hydroxymethylnaphthalene <=> 1-Naphthaldehyde. 1-Hydroxymethylnaphthalene + NAD+ <=> 1-Naphthaldehyde + NADH + H+ (R06917, EC 1.1.1.1). Catalysed by acetaldehyde dehydrogenase / alcohol dehydrogenase: adhE.
* (2-Naphthyl)methanol <=> 2-Naphthaldehyde. (2-Naphthyl)methanol + NAD+ <=> 2-Naphthaldehyde + NADH + H+ (R06927, EC 1.1.1.1). Catalysed by acetaldehyde dehydrogenase / alcohol dehydrogenase: adhE.
